Pyruvate metabolism in Lactiplantibacillus plantarum
Subsystem of Lactobacillus plantarum strain A6 (Tjmoutinho/Lactobacillus), a genome-scale metabolic model of Lactiplantibacillus plantarum. It holds 10 reactions and 20 genes.
The model file names no subsystems; reactions are grouped by the subsystem or pathway that their identifiers have in BiGG, VMH, KEGG or MetaCyc, so a group may be only a fragment of its pathway.

1. (R)-Lactate:ferricytochrome-c 2-oxidoreductase, EC 1.1.2.4
   2 Cytochrome c3+ + D-Lactate ⇌ Pyruvate + 2 H+ + 2 Cytochrome c2+  (cytosol)
   Genes: 1590_._547_._peg_._1264 or 1590_._547_._peg_._817

2. Pyruvate:oxygen 2-oxidoreductase (phosphorylating), EC 1.2.3.3
   O2 + Phosphate + Pyruvate + H+ → CO2 + H2O2 + Acetylphosphate  (cytosol)
   Genes: 1590_._547_._peg_._1709 or 1590_._547_._peg_._1711 or 1590_._547_._peg_._2279 or 1590_._547_._peg_._797 or 1590_._547_._peg_._799

3. ATP:pyruvate,water phosphotransferase, EC 2.7.9.2
   H2O + ATP + Pyruvate → Phosphate + AMP + Phosphoenolpyruvate + 3 H+  (cytosol)
   Genes: 1590_._547_._peg_._566

4. (R)-Lactate:NAD+ oxidoreductase, EC 1.1.1.28
   NAD + D-Lactate ⇌ NADH + Pyruvate + H+  (cytosol)
   Genes: (1590_._547_._peg_._1264 or 1590_._547_._peg_._817) or (1590_._547_._peg_._1264 or 1590_._547_._peg_._817)

5. (S)-Lactate:ferricytochrome-c 2-oxidoreductase, EC 1.1.2.3
   2 Cytochrome c3+ + L-Lactate ⇌ Pyruvate + 2 H+ + 2 Cytochrome c2+  (cytosol)
   Genes: 1590_._547_._peg_._1003 or 1590_._547_._peg_._1475 or 1590_._547_._peg_._2085 or 1590_._547_._peg_._2626 or 1590_._547_._peg_._2877 or 1590_._547_._peg_._3144

6. Acetyl-CoA:formate C-acetyltransferase, EC 2.3.1.54
   Acetyl-CoA + Formate ⇌ CoA + Pyruvate  (cytosol)
   Genes: 1590_._547_._peg_._1603 or 1590_._547_._peg_._1602

7. oxaloacetate carboxy-lyase (pyruvate-forming), EC 1.1.1.38, 1.1.1.40, 4.1.1.112
   Oxaloacetate + H+ → CO2 + Pyruvate  (cytosol)
   Genes: 1590_._547_._peg_._410

8. (S)-malate:NAD+ oxidoreductase (decarboxylating), EC 1.1.1.38, 1.1.1.39
   NAD + L-Malate → NADH + CO2 + Pyruvate  (cytosol)
   Genes: 1590_._547_._peg_._1024

9. (S)-Malate:NADP+ oxidoreductase(oxaloacetate-decarboxylating), EC 1.1.1.40
   NADP + L-Malate → NADPH + CO2 + Pyruvate  (cytosol)
   Genes: 1590_._547_._peg_._1006

10. (S)-lactate acetaldehyde-lyase (formate-forming), EC 4.1.2.36
   L-Lactate ⇌ Formate + Acetaldehyde  (cytosol)
   Genes: 1590_._547_._peg_._2838

Genes: 1590_._547_._peg_._1709, 1590_._547_._peg_._1711, 1590_._547_._peg_._2279, 1590_._547_._peg_._797, 1590_._547_._peg_._799, 1590_._547_._peg_._1264, 1590_._547_._peg_._817, 1590_._547_._peg_._566, 1590_._547_._peg_._410, 1590_._547_._peg_._1003, 1590_._547_._peg_._1475, 1590_._547_._peg_._2085, 1590_._547_._peg_._2626, 1590_._547_._peg_._2877, 1590_._547_._peg_._3144, 1590_._547_._peg_._1024, 1590_._547_._peg_._1006, 1590_._547_._peg_._2838, 1590_._547_._peg_._1603, 1590_._547_._peg_._1602